Generic genome-scale metabolic model of Homo sapiens (QuantitativeBiology/ai-hackathon-humangem): Beta oxidation of unsaturated fatty acids (n-7) (mitochondrial)
Organism: Homo sapiens
17 reactions and 12 genes.

reaction | equation | compartment | EC | gene rule | PMID
medium-chain acyl-CoA dehydrogenase ((13Z)-eicosenoyl-CoA) | (13Z)-eicosenoyl-CoA + FAD -> FADH2 + trans,cis-2,13-eicosadienoyl-CoA | mitochondria | 1.3.8.7, 1.3.8.8, 1.3.8.9, 1.3.99.- | ACADVL or ACADL or ACADM or ACAD9 | -
hydroxyacyl-CoA dehydrogenase trifunctional multienzyme complex | H2O + trans,cis-2,13-eicosadienoyl-CoA -> 3(S)-hydroxy-13-cis-eicosenoyl-CoA | mitochondria | 4.2.1.17 | HADHA | -
3-hydroxyacyl-CoA dehydrogenase (3(S)-hydroxy-13-cis-eicosenoyl-CoA) | 3(S)-hydroxy-13-cis-eicosenoyl-CoA + NAD+ -> 3-oxo-13-cis-eicosenoyl-CoA + H+ + NADH | mitochondria | 1.1.1.35, 1.1.1.211 | HSD17B10 and HADHA and HADH | -
acetyl-CoA C-acyltransferase (3-oxo-13-cis-eicosenoyl-CoA) | 3-oxo-13-cis-eicosenoyl-CoA + CoA -> acetyl-CoA + cis-vaccenoyl-CoA | mitochondria | 2.3.1.16, 1.1.1.211 | HADHA and HADHB and ACAA2 | -
medium-chain acyl-CoA dehydrogenase (cis-vaccenoyl-CoA) | cis-vaccenoyl-CoA + FAD -> FADH2 + trans,cis-octadeca-2,11-dienoyl-CoA | mitochondria | 1.3.8.7, 1.3.8.8, 1.3.8.9, 1.3.99.- | ACADVL or ACADL or ACADM or ACAD9 | -
hydroxyacyl-CoA dehydrogenase trifunctional multienzyme complex | H2O + trans,cis-octadeca-2,11-dienoyl-CoA -> (S)-3-hydroxy-11-cis-octadecenoyl-CoA | mitochondria | 4.2.1.17 | HADHA | -
3-hydroxyacyl-CoA dehydrogenase ((S)-3-hydroxy-11-cis-octadecenoyl-CoA) | (S)-3-hydroxy-11-cis-octadecenoyl-CoA + NAD+ -> 3-oxo-11-cis-octadecenoyl-CoA + H+ + NADH | mitochondria | 1.1.1.35, 1.1.1.211 | HSD17B10 and HADHA and HADH | -
acetyl-CoA C-acyltransferase (3-oxo-11-cis-octadecenoyl-CoA) | 3-oxo-11-cis-octadecenoyl-CoA + CoA -> acetyl-CoA + palmitoleoyl-CoA | mitochondria | 2.3.1.16, 1.1.1.211 | HADHA and HADHB and ACAA2 | -
medium-chain acyl-CoA dehydrogenase (palmitoleoyl-CoA) | FAD + palmitoleoyl-CoA -> FADH2 + trans,cis-hexadeca-2,9-dienoyl-CoA | mitochondria | 1.3.8.7, 1.3.8.8, 1.3.8.9, 1.3.99.- | ACADVL or ACADL or ACADM or ACAD9 | 1047780, 8973539, 11135616
hydroxyacyl-CoA dehydrogenase trifunctional multienzyme complex | H2O + trans,cis-hexadeca-2,9-dienoyl-CoA -> (S)-3-hydroxypalmitoleoyl-CoA | mitochondria | 4.2.1.17 | HADHA | 9920399, 10407780, 9568246, 7923814
3-hydroxyacyl-CoA dehydrogenase ((S)-3-hydroxypalmitoleoyl-CoA) | (S)-3-hydroxypalmitoleoyl-CoA + NAD+ -> 3-oxopalmitoleoyl-CoA + H+ + NADH | mitochondria | 1.1.1.35, 1.1.1.211 | HSD17B10 and HADHA and HADH | 7923814, 8319713, 11427448, 9920399
acetyl-CoA C-acyltransferase (3-oxopalmitoleoyl-CoA) | 3-oxopalmitoleoyl-CoA + CoA -> (7Z)-tetradecenoyl-CoA + acetyl-CoA | mitochondria | 2.3.1.16, 1.1.1.211 | HADHA and HADHB and ACAA2 | 7923814, 9920399, 9568246
medium-chain acyl-CoA dehydrogenase ((7Z)-tetradecenoyl-CoA) | (7Z)-tetradecenoyl-CoA + FAD -> FADH2 + trans,cis-myristo-2,7-dienoyl-CoA | mitochondria | 1.3.8.7, 1.3.8.8, 1.3.8.9, 1.3.99.- | ACADVL or ACADL or ACADM or ACAD9 | 1047780, 8973539, 11135616
hydroxyacyl-CoA dehydrogenase trifunctional multienzyme complex | H2O + trans,cis-myristo-2,7-dienoyl-CoA -> cis-(3S)-hydroxytetradec-7-enoyl-CoA | mitochondria | 4.2.1.17 | HADHA | 9568246, 7923814, 9920399, 10407780
3-hydroxyacyl-CoA dehydrogenase (cis-(3S)-hydroxytetradec-7-enoyl-CoA) | cis-(3S)-hydroxytetradec-7-enoyl-CoA + NAD+ -> 3-oxomyrist-7-enoyl-CoA + H+ + NADH | mitochondria | 1.1.1.35, 1.1.1.211 | HSD17B10 and HADHA and HADH | 8319713, 11427448, 9920399, 7923814
acetyl-CoA C-acyltransferase (3-oxomyrist-7-enoyl-CoA) | 3-oxomyrist-7-enoyl-CoA + CoA -> (5Z)-dodecenoyl-CoA + acetyl-CoA | mitochondria | 2.3.1.16, 1.1.1.211 | HADHA and HADHB and ACAA2 | 9920399, 9568246, 7923814
3-cis-Dodecenoyl-CoA delta3-cis-delta2-trans-isomerase | (2E)-dodecenoyl-CoA <-> (5Z)-dodecenoyl-CoA | mitochondria | 5.3.3.8, 5.3.3.- | ECH1 or ECI1 or ECI2 | 8486162